AGORA2 Streptococcus agalactiae GB00651: genome-scale metabolic model of Streptococcus agalactiae GB00651 (version 2.01)
AGORA2 reconstructs the metabolism of human-associated microbes: drafts from KBase/ModelSEED refined with the DEMETER pipeline (Heinken et al. 2023, PMID 36658342).

The model has 2174 reactions, 1959 metabolites and 894 genes. Metabolites by compartment: cytosol 1502, extracellular space 457.

Subsystems (reactions, genes):
- Exchange/demand reaction: 471, 123
- Transport, extracellular: 463, 131
- Drug metabolism: 171, 2
- Glycerophospholipid metabolism: 130, 40
- Fatty acid synthesis: 120, 9
- Nucleotide interconversion: 70, 50
- Cell wall biosynthesis: 61, 35
- Glycolysis/gluconeogenesis: 34, 48
- Folate metabolism: 28, 27
- Xenobiotics metabolism: 26, 21
- Methionine and cysteine metabolism: 23, 28
- Pyruvate metabolism: 23, 38
- Pyrimidine synthesis: 22, 20
- Starch and sucrose metabolism: 19, 12
- Arginine and proline metabolism: 18, 27
- Ubiquinone and other terpenoid-quinone biosynthesis: 18, 3
- Aminosugar metabolism: 18, 31
- Peptide metabolism: 18, 2
- Fructose and mannose metabolism: 17, 28
- Pentose phosphate pathway: 17, 34
- Glycine, serine, alanine, and threonine metabolism: 16, 17
- Flavonoid, isoflavonoid, and polyphenol metabolism: 16, 12
- Pentose and glucuronate interconversions: 15, 20
- Purine catabolism: 14, 16
- NAD metabolism: 14, 16
- Vitamin B2 metabolism: 13, 15
- Histidine metabolism: 13, 5
- Reactions with no subsystem: 13, 18
- Pyrimidine catabolism: 12, 12
- Valine, leucine, and isoleucine metabolism: 12, 6
- Fatty acid oxidation: 11, 11
- Purine synthesis: 11, 10
- Phenylalanine metabolism: 11, 15
- CoA synthesis: 10, 11
- Propanoate metabolism: 10, 18
- Vitamin B12 metabolism: 10, 0
- Thiamine metabolism: 10, 18
- Terpenoid backbone biosynthesis: 9, 7
- Alanine and aspartate metabolism: 8, 8
- Galactose metabolism: 8, 12
- Miscellaneous: 8, 11
- Vitamin B6 metabolism: 7, 6
- Beta-alanine metabolism: 7, 11
- Heme synthesis: 7, 1
- Squalene and cholesterol synthesis: 7, 14
- Tryptophan metabolism: 6, 6
- Glyoxylate and dicarboxylate metabolism: 6, 7
- Inositol phosphate metabolism: 6, 5
- Plant polysaccharide degradation: 5, 4
- Lysine metabolism: 5, 4
- Butanoate metabolism: 5, 10
- Sulfur metabolism: 5, 11
- Glutamate metabolism: 5, 5
- Glutathione metabolism: 5, 6
- Urea cycle: 5, 6
- Nucleotide salvage pathway: 4, 8
- Nucleotide sugar metabolism: 4, 9
- Tetrahydrobiopterin metabolism: 4, 4
- Cholesterol metabolism: 4, 3
- O-glycan degradation: 4, 1
- Vitamin A metabolism: 4, 6
- Tyrosine metabolism: 3, 9
- Bile acid metabolism: 3, 6
- Geraniol degradation: 3, 5
- Fatty acid biosynthesis: 3, 1
- Benzoate degradation: 2, 3
- Zeatin biosynthesis: 2, 2
- Toluene degradation: 2, 2
- N-glycan degradation: 2, 1
- Ascorbate and aldarate metabolism: 2, 4
- Biotin metabolism: 2, 5
- Atrazine degradation: 2, 4
- C5-branched dibasic acid metabolism: 2, 4
- tRNA Charging: 2, 1
- Bile acid synthesis: 2, 4
- Lipopolysaccharide biosynthesis: 2, 3
- Histone phosphorylation: 2, 4
- Limonene and pinene degradation: 2, 2
- Unassigned: 2, 6
- Selenoamino acid metabolism: 2, 4
- ROS detoxification: 2, 2
- Taurine and hypotaurine metabolism: 2, 5
- Others: 2, 5
- Carbon fixation pathways in prokaryotes: 1, 1
- Steroid metabolism: 1, 1
- Sphingolipid metabolism: 1, 2
- Biosynthesis of siderophore group nonribosomal peptides: 1, 3
- Primary amine metabolism: 1, 3
- Citric acid cycle: 1, 2
- Cyanoamino acid metabolism: 1, 3
- Oxidative phosphorylation: 1, 2
- Lipoate metabolism: 1, 2
- CoA catabolism: 1, 1